GCA_001025215.1 (dienerlab/2026_strain_course): L-ornithine degradation II (Stickland reaction)
Organism: an organism or community that the file does not name
6 reactions and 3 genes.

- L-Glutamine <-> D-Glutamine in the cytosol. glutamine racemase (EC 5.1.1.10, 5.1.1.1), encoded by AP012330_1_524 or AP012330_1_700.
- L-Serine <-> D-Serine in the cytosol. serine racemase (EC 5.1.1.10, 5.1.1.1), encoded by AP012330_1_524 or AP012330_1_700.
- Ornithine <-> D-Ornithine in the cytosol. ornithine racemase (EC 5.1.1.10, 5.1.1.1), encoded by AP012330_1_524 or AP012330_1_700.
- L-Cysteine <-> D-Cysteine in the cytosol. 2-Amino-3-mercaptopropionic acid racemase (EC 5.1.1.10, 5.1.1.1), encoded by AP012330_1_524 or AP012330_1_700.
- Carbamoylphosphate + Ornithine -> Phosphate + H+ + Citrulline in the cytosol. Carbamoyl-phosphate:L-ornithine carbamoyltransferase (EC 2.1.3.3), encoded by AP012330_1_1034.
- L-Amino acid <-> D-Amino acid in the cytosol. amino-acid racemase (EC 5.1.1.10, 5.1.1.1), encoded by AP012330_1_524 or AP012330_1_700.

Genes: AP012330_1_524, AP012330_1_700, AP012330_1_1034